Thiamine metabolism - Methanococcus maripaludis C5
KEGG pathway mmq00730
Organism: Methanococcus maripaludis C5 (Prokaryotes > Archaea > Methanobacteriota > Methanococcus)
The steps and any description are KEGG's general ones. This genome's genes are matched to them by orthology.
Class: Metabolism > Metabolism of cofactors and vitamins

[Thiamine biosynthesis, archaea, AIR (+ NAD+) => TMP/TPP (module M00896, complete in this genome)]
1. Glycine + NAD+ => ADP-5-ethyl-4-methylthiazole-2-carboxylate. NAD+ + Glycine + Hydrogen sulfide <=> Nicotinamide + ADP-5-ethyl-4-methylthiazole-2-carboxylate + 3 H2O (R12026, EC 2.4.2.59). Catalysed by sulfide-dependent adenosine diphosphate thiazole synthase: MmarC5_0226.
2. ADP-5-ethyl-4-methylthiazole-2-carboxylate => 2-(2-Carboxy-4-methylthiazol-5-yl)ethyl phosphate. Reaction R10711. No gene is listed for this step.
3. New starting compound: Aminoimidazole ribotide => 4-Amino-2-methyl-5-(phosphooxymethyl)pyrimidine. Aminoimidazole ribotide + S-Adenosyl-L-methionine <=> 4-Amino-2-methyl-5-(phosphooxymethyl)pyrimidine + 5'-Deoxyadenosine + L-Methionine + Formate + CO (R03472, EC 4.1.99.17). Catalysed by phosphomethylpyrimidine synthase: MmarC5_1489.
4. 4-Amino-2-methyl-5-(phosphooxymethyl)pyrimidine => 4-Amino-5-hydroxymethyl-2-methylpyrimidine diphosphate. ATP + 4-Amino-2-methyl-5-(phosphooxymethyl)pyrimidine <=> ADP + 4-Amino-5-hydroxymethyl-2-methylpyrimidine diphosphate (R04509, EC 2.7.4.7). Catalysed by hydroxymethylpyrimidine kinase / phosphomethylpyrimidine kinase / thiamine-phosphate diphosphorylase: MmarC5_1769.
5. 4-Amino-5-hydroxymethyl-2-methylpyrimidine diphosphate + 2-(2-Carboxy-4-methylthiazol-5-yl)ethyl phosphate => Thiamin monophosphate. 4-Amino-5-hydroxymethyl-2-methylpyrimidine diphosphate + 2-(2-Carboxy-4-methylthiazol-5-yl)ethyl phosphate <=> Thiamin monophosphate + Diphosphate + CO2 (R10712, EC 2.5.1.3). Catalysed by thiamine-phosphate pyrophosphorylase: MmarC5_0446; hydroxymethylpyrimidine kinase / phosphomethylpyrimidine kinase / thiamine-phosphate diphosphorylase: MmarC5_1769.
6. Thiamin monophosphate => Thiamin diphosphate. ATP + Thiamin monophosphate <=> ADP + Thiamin diphosphate (R00617, EC 2.7.4.16). Catalysed by thiamine-monophosphate kinase: MmarC5_0460.

[Thiamine salvage pathway, HMP/HET => TMP (module M00899, complete in this genome)]
1. 5-(2-Hydroxyethyl)-4-methylthiazole => 4-Methyl-5-(2-phosphooxyethyl)thiazole. ATP + 5-(2-Hydroxyethyl)-4-methylthiazole <=> ADP + 4-Methyl-5-(2-phosphooxyethyl)thiazole (R04448, EC 2.7.1.50). Catalysed by hydroxyethylthiazole kinase: MmarC5_0447.
2. New starting compound: 4-Amino-5-hydroxymethyl-2-methylpyrimidine => 4-Amino-2-methyl-5-(phosphooxymethyl)pyrimidine. ATP + 4-Amino-5-hydroxymethyl-2-methylpyrimidine <=> ADP + 4-Amino-2-methyl-5-(phosphooxymethyl)pyrimidine (R03471, EC 2.7.1.49). Catalysed by hydroxymethylpyrimidine kinase / phosphomethylpyrimidine kinase / thiamine-phosphate diphosphorylase: MmarC5_1769.
3. 4-Amino-2-methyl-5-(phosphooxymethyl)pyrimidine => 4-Amino-5-hydroxymethyl-2-methylpyrimidine diphosphate. Reaction R04509 (MmarC5_1769), as in step 4 of module M00896.
4. 4-Amino-5-hydroxymethyl-2-methylpyrimidine diphosphate + 4-Methyl-5-(2-phosphooxyethyl)thiazole => Thiamin monophosphate. 4-Amino-5-hydroxymethyl-2-methylpyrimidine diphosphate + 4-Methyl-5-(2-phosphooxyethyl)thiazole <=> Diphosphate + Thiamin monophosphate (R03223, EC 2.5.1.3). Catalysed by thiamine-phosphate pyrophosphorylase: MmarC5_0446; hydroxymethylpyrimidine kinase / phosphomethylpyrimidine kinase / thiamine-phosphate diphosphorylase: MmarC5_1769.

[Further reactions]
* Adenylyl-[sulfur-carrier protein] => Thiocarboxy-[sulfur-carrier protein]. [Enzyme]-S-sulfanylcysteine + Adenylyl-[sulfur-carrier protein] + Reduced acceptor <=> AMP + Thiocarboxy-[sulfur-carrier protein] + [Enzyme]-cysteine + Acceptor (R07461, EC 2.8.1.4). Catalysed by tRNA uracil 4-sulfurtransferase: MmarC5_0224.
* Thiamin diphosphate => Thiamin triphosphate. Thiamin diphosphate + ADP <=> Thiamin triphosphate + AMP (R11319, EC 2.7.4.3). Catalysed by adenylate kinase: MmarC5_0562.

[Modules complete in this genome]
* Thiamine biosynthesis, archaea, AIR (+ NAD+) => TMP/TPP (M00896)
* Thiamine salvage pathway, HMP/HET => TMP (M00899)
